Pathway: Nucleotide excision repair - Gordonia sp. X0973
KEGG pathway goo03420
Organism: Gordonia sp. X0973 (Prokaryotes > Bacteria > Actinomycetota > Gordonia)
The steps and any description are KEGG's general ones. This genome's genes are matched to them by orthology.
Only part of this genome's gene assignments is listed here.
Class: Genetic Information Processing > Replication and repair

Genes:
- ligA (HUN08_11845): DNA ligase (NAD+) [K01972; EC 6.5.1.2]
- polA (HUN08_07825): DNA polymerase I [K02335; EC 2.7.7.7]
- HUN08_13425: ATP-dependent helicase [K03657; EC 5.6.2.4]
- uvrA (HUN08_07930): excinuclease ABC subunit A [K03701]
- uvrB (HUN08_07900): excinuclease ABC subunit B [K03702]
- uvrC (HUN08_08940): excinuclease ABC subunit C [K03703]
- mfd (HUN08_04520): transcription-repair coupling factor (superfamily II helicase) [K03723; EC 5.6.2.4]
